Inorganic Ion Transport and Metabolism in Escherichia coli str. K-12 substr. MG1655
Subsystem of Saccha (anicetdji/metabolic-modelling), a genome-scale metabolic model of Escherichia coli str. K-12 substr. MG1655. It holds 118 reactions and 86 genes.
The model file names no subsystems; reactions are grouped by the subsystem or pathway that their identifiers have in BiGG, VMH, KEGG or MetaCyc, so a group may be only a fragment of its pathway.

reaction | equation | compartment | EC | gene rule | PMID
Silver transport out via proton antiport | Silver [cytosol] + H+ [extracellular space] => Silver [extracellular space] + H+ [cytosol] | several | - | cusC and cusB and cusF and cusA | -
Aminoalkylphosphonate N-acetyltransferase | Acetyl-CoA + Aminomethylphosphonate => 2-N-acetamidomethylphosphonate + CoA | cytosol | - | phnO | -
Aerobactin reductase | 2 Aerobactin + FADH2 => 2 Aerobactin minus Fe3 + FAD + 2 Fe2+ + 2 H+ | cytosol | - | - | -
Aerobactin secretion (to periplasm) | Aerobactin minus Fe3 [cytosol] + H+ [periplasm] => Aerobactin minus Fe3 [periplasm] + H+ [cytosol] | several | - | - | -
Iron (Fe+2) transport out via proton antiport (periplasm) | Fe2+ [cytosol] + H+ [periplasm] => Fe2+ [periplasm] + H+ [cytosol] | several | - | fieF | -
Iron (II) transport via ABC system (periplasm) | ATP [cytosol] + Fe2+ [periplasm] + H2O [cytosol] => ADP [cytosol] + Fe2+ [cytosol] + H+ [cytosol] + Phosphate [cytosol] | several | - | feoB | -
Iron (II) transport in via proton symport (periplasm) | Fe2+ [periplasm] + H+ [periplasm] => Fe2+ [cytosol] + H+ [cytosol] | several | - | mntH | -
Iron (+2) transport in via permease (no H+) | Fe2+ [periplasm] => Fe2+ [cytosol] | several | - | zupT | -
Ferroxidase | 4 Fe2+ + 4 H+ + O2 => 4 Fe3+ + 2 H2O | periplasm | 1.16.3.1 | cueO or bfr | -
Iron (III) transport via ABC system (periplasm to cytoplasm) | ATP [cytosol] + Fe3+ [periplasm] + H2O [cytosol] => ADP [cytosol] + Fe3+ [cytosol] + H+ [cytosol] + Phosphate [cytosol] | several | 3.6.3.30 | - | -
Aerobactin reductase | 2 Aerobactin + Reduced FMN => 2 Aerobactin minus Fe3 + 2 Fe2+ + FMN + 2 H+ | cytosol | - | - | -
Aerobactin reductase | 2 Aerobactin + Reduced riboflavin => 2 Aerobactin minus Fe3 + 2 Fe2+ + 2 H+ + Riboflavin | cytosol | - | - | -
Aerobactin Fe-loading reaction (spontaneous) | Aerobactin minus Fe3 + Fe3+ => Aerobactin | extracellular space | - | none (spontaneous) | -
Calcium (Ca+2) transport out via proton antiport (periplasm) | Calcium [cytosol] + H+ [periplasm] => Calcium [periplasm] + H+ [cytosol] | several | - | chaA | -
Calcium / sodium antiporter (1:1) | Calcium [cytosol] + Sodium [periplasm] <=> Calcium [periplasm] + Sodium [cytosol] | several | - | yrbG | -
Chloride transport out via proton antiport (2:1) (periplasm) | 2 Chloride [periplasm] + H+ [cytosol] => 2 Chloride [cytosol] + H+ [periplasm] | several | - | clcA | -
Chloride ion transport in via diffusion (periplasm) | Chloride [periplasm] => Chloride [cytosol] | several | - | clcB | -
Coprogen(Fe(III)) reductase | 2 Coprogen + FADH2 => 2 Coprogen unloaded (no Fe(III)) + FAD + 2 Fe2+ + 2 H+ | cytosol | - | - | -
Coprogen unloaded secretion | Coprogen unloaded (no Fe(III)) [cytosol] + H+ [periplasm] => Coprogen unloaded (no Fe(III)) [periplasm] + H+ [cytosol] | several | - | - | -
Coprogen unloaded secretion (extracellular) | Coprogen unloaded (no Fe(III)) [periplasm] + H+ [periplasm] => Coprogen unloaded (no Fe(III)) [extracellular space] + H+ [cytosol] | several | - | - | -
Coprogen Fe-loading reaction (spontaneaous) | Coprogen unloaded (no Fe(III)) + Fe3+ => Coprogen | extracellular space | - | none (spontaneous) | -
Coprogen(Fe(III)) reductase | 2 Coprogen + Reduced FMN => 2 Coprogen unloaded (no Fe(III)) + 2 Fe2+ + FMN + 2 H+ | cytosol | - | - | -
Coprogen(Fe(III)) reductase | 2 Coprogen + Reduced riboflavin => 2 Coprogen unloaded (no Fe(III)) + 2 Fe2+ + 2 H+ + Riboflavin | cytosol | - | - | -
Copper (Cu +1) ABC transporter (periplasm) | ATP [cytosol] + Cu+ [cytosol] + H2O [cytosol] => ADP [cytosol] + Cu+ [periplasm] + H+ [cytosol] + Phosphate [cytosol] | several | 3.6.3.54 | copA | -
Cuprous Oxidase (Cu+1) | 4 Cu+ + 4 H+ + O2 => 4 Copper + 2 H2O | periplasm | 1.16.3 | cueO | -
Copper transport in via permease (no H+) | Copper [periplasm] => Copper [cytosol] | several | - | zupT | -
Copper (Cu+2) ABC transporter (periplasm) | ATP [cytosol] + Copper [cytosol] + H2O [cytosol] => ADP [cytosol] + Copper [periplasm] + H+ [cytosol] + Phosphate [cytosol] | several | 3.6.3, 3.6.3.4 | zntA | -
Cyanide sulfurtransferase (periplasmic) | Hydrogen cyanide + Thiosulfate => H+ + Sulfite + Thiocyanate | periplasm | 2.8.1.1 | pspE | -
23dhbsz3 Fe III transport via ABC system periplasm | ATP [cytosol] + 2-3-dihydroxybenzoylserine trimer-Fe-III [periplasm] + H2O [cytosol] => ADP [cytosol] + 2-3-dihydroxybenzoylserine trimer-Fe-III [cytosol] + H+ [cytosol] + Phosphate [cytosol] | several | - | fepC and fepG and fepD and fepB | -
Fe(III)-(2,3-dihydroxybenzoylserine)3 reductase via NADPH | 2 2-3-dihydroxybenzoylserine trimer-Fe-III + NADPH => 2 2-3-dihydroxybenzoylserine trimer + 2 Fe2+ + 3 H+ + NADP+ | cytosol | - | nfeF | -
FMNH2-dependent monooxygenase | Reduced FMN + Isethionic acid + O2 => FMN + Glycolaldehyde + H2O + H+ + Sulfite | cytosol | 1.14.14.5 | ssuD | -
FMNH2-dependent monooxygenase (methanesulfonate) | Reduced FMN + Methanesulfonate + O2 => Formaldehyde + FMN + H2O + H+ + Sulfite | cytosol | 1.14.14.34, 1.14.14.5, 1.14.14. | ssuD | -
FMNH2-dependent monooxygenase (ethanesulfonate) | Ethanesulfonate + Reduced FMN + O2 => Acetaldehyde + FMN + H2O + H+ + Sulfite | cytosol | - | ssuD | -
FMNH2-dependent monooxygenase (butanesulfonate) | Butanesulfonate + Reduced FMN + O2 => Butanal + FMN + H2O + H+ + Sulfite | cytosol | 1.14.14.5 | ssuD | -
FMNH2-dependent monooxygenase (sulfoacetate) | Reduced FMN + O2 + Sulfoacetate => FMN + Glyoxylate + H2O + H+ + Sulfite | cytosol | - | ssuD | -
Ferric-dicitrate reductase via nadph | 2 Fe(III)dicitrate + NADPH => 4 Citrate + 2 Fe2+ + H+ + NADP+ | cytosol | - | nfeF | -
Iron transport from ferric-dicitrate via ABC system (periplasm) | ATP [cytosol] + Fe(III)dicitrate [periplasm] + H2O [cytosol] => ADP [cytosol] + 2 Citrate [cytosol] + Fe3+ [cytosol] + H+ [cytosol] + Phosphate [cytosol] | several | - | fecE and fecD and fecC and fecB | -
Dicitrate Fe(III) binding (spontaneous) | 2 Citrate + Fe3+ => Fe(III)dicitrate | extracellular space | - | none (spontaneous) | -
Ferric-dicitrate transport via ABC system (periplasm) | ATP [cytosol] + Fe(III)hydroxamate [periplasm] + H2O [cytosol] => ADP [cytosol] + Fe(III)hydroxamate [cytosol] + H+ [cytosol] + Phosphate [cytosol] | several | - | fhuC and fhuD and fhuB | -
Fe(III)hydroxamate reductase | FADH2 + 2 Fe(III)hydroxamate => FAD + 2 Fe2+ + 2 Fe(III)hydoxamate, unloaded + 2 H+ | cytosol | - | - | -
Fe(III)hydroxamate unloaded secretion | Fe(III)hydoxamate, unloaded [cytosol] + H+ [periplasm] => Fe(III)hydoxamate, unloaded [periplasm] + H+ [cytosol] | several | - | - | -
Fe(III)hydroxamate unloaded secretion (extracellular) | Fe(III)hydoxamate, unloaded [periplasm] + H+ [periplasm] => Fe(III)hydoxamate, unloaded [extracellular space] + H+ [cytosol] | several | - | - | -
Fe(III) hydroxamate Fe-loading reaction (spontaneaous) | Fe3+ + Fe(III)hydoxamate, unloaded => Fe(III)hydroxamate | extracellular space | - | none (spontaneous) | -
Fe(III)hydroxamate reductase | 2 Fe(III)hydroxamate + Reduced FMN => 2 Fe2+ + 2 Fe(III)hydoxamate, unloaded + FMN + 2 H+ | cytosol | - | - | -
Fe(III)hydroxamate reductase | 2 Fe(III)hydroxamate + Reduced riboflavin => 2 Fe2+ + 2 Fe(III)hydoxamate, unloaded + 2 H+ + Riboflavin | cytosol | - | - | -
Ferrichrome transport via ABC system (periplasm) | ATP [cytosol] + Ferrichrome [periplasm] + H2O [cytosol] => ADP [cytosol] + Ferrichrome [cytosol] + H+ [cytosol] + Phosphate [cytosol] | several | 3.6.3.34 | fhuB and fhuD and fhuC | -
Ferrichrome reductase | FADH2 + 2 Ferrichrome => FAD + 2 Fe2+ + 2 Ferrichrome minus Fe(III) + 2 H+ | cytosol | - | - | -
Ferrichrome (minus Fe) secretion (to periplasm) | Ferrichrome minus Fe(III) [cytosol] + H+ [periplasm] => Ferrichrome minus Fe(III) [periplasm] + H+ [cytosol] | several | - | - | -
Ferrichrome (minus Fe) secretion (to extracellular) | Ferrichrome minus Fe(III) [periplasm] + H+ [periplasm] => Ferrichrome minus Fe(III) [extracellular space] + H+ [cytosol] | several | - | - | -
Ferrichrome Fe(III)-loading reaction (spontaneous) | Fe3+ + Ferrichrome minus Fe(III) => Ferrichrome | extracellular space | - | none (spontaneous) | -
Ferrichrome reductase | 2 Ferrichrome + Reduced FMN => 2 Fe2+ + 2 Ferrichrome minus Fe(III) + FMN + 2 H+ | cytosol | - | - | -
Ferrichrome reductase | 2 Ferrichrome + Reduced riboflavin => 2 Fe2+ + 2 Ferrichrome minus Fe(III) + 2 H+ + Riboflavin | cytosol | - | - | -
Fe-enterobactin transport via ABC system (periplasm) | ATP [cytosol] + Fe-enterobactin [periplasm] + H2O [cytosol] => ADP [cytosol] + Fe-enterobactin [cytosol] + H+ [cytosol] + Phosphate [cytosol] | several | 3.6.3.34 | fepG and fepB and fepD and fepC | -
Enterochelin Esterase (Fe containing) | Fe-enterobactin + H2O => 2-3-dihydroxybenzoylserine trimer-Fe-III | cytosol | - | fes | -
Fe-enterobactin reduction (Fe(III)-unloading) | FADH2 + 2 Fe-enterobactin => 2 Enterochelin + FAD + 2 Fe2+ + 2 H+ | cytosol | - | - | -
Enterochelin Esterase | Enterochelin + 3 H2O => 3 2,3-dihydroxybenzoylserine + 3 H+ | cytosol | 3.1.1 | fes | -
Fe-enterobactin reduction (Fe(III)-unloading) | 2 Fe-enterobactin + Reduced FMN => 2 Enterochelin + 2 Fe2+ + FMN + 2 H+ | cytosol | - | - | -
Fe-enterobactin reduction (Fe(III)-unloading) | 2 Fe-enterobactin + Reduced riboflavin => 2 Enterochelin + 2 Fe2+ + 2 H+ + Riboflavin | cytosol | - | - | -
Fe-enterobactin reduction via nadph | 2 Fe-enterobactin + NADPH => 2 Enterochelin + 2 Fe2+ + H+ + NADP+ | cytosol | - | nfeF | -
Enterochelin transport (secretion periplasm) | Enterochelin [periplasm] + H+ [periplasm] => Enterochelin [extracellular space] + H+ [cytosol] | several | - | tolC | -
Enterobactin Fe(III) binding (spontaneous) | Enterochelin + Fe3+ => Fe-enterobactin | extracellular space | - | none (spontaneous) | -
Ferroxamine transport via ABC system (periplasm) | ATP [cytosol] + Generic ferrioxamine-Fe-III [periplasm] + H2O [cytosol] => ADP [cytosol] + Generic ferrioxamine-Fe-III [cytosol] + H+ [cytosol] + Phosphate [cytosol] | several | - | fhuD and fhuB and fhuC | -
Ferroxamine reductase | FADH2 + 2 Generic ferrioxamine-Fe-III => FAD + 2 Fe2+ + 2 Ferroxamine minus Fe(3) + 2 H+ | cytosol | - | fhuF | -
Ferroxamine (minus Fe3) secretion (to periplasm) | Ferroxamine minus Fe(3) [cytosol] + H+ [periplasm] => Ferroxamine minus Fe(3) [periplasm] + H+ [cytosol] | several | - | - | -
Ferroxamine (minus Fe3) secretion (to extracellular) | Ferroxamine minus Fe(3) [periplasm] + H+ [periplasm] => Ferroxamine minus Fe(3) [extracellular space] + H+ [cytosol] | several | - | - | -
Ferroxamine Fe3-loading reaction (spontaneous) | Fe3+ + Ferroxamine minus Fe(3) => Generic ferrioxamine-Fe-III | extracellular space | - | none (spontaneous) | -
Ferroxamine reductase | 2 Generic ferrioxamine-Fe-III + Reduced FMN => 2 Fe2+ + 2 Ferroxamine minus Fe(3) + FMN + 2 H+ | cytosol | - | fhuF | -
Ferroxamine reductase | 2 Generic ferrioxamine-Fe-III + Reduced riboflavin => 2 Fe2+ + 2 Ferroxamine minus Fe(3) + 2 H+ + Riboflavin | cytosol | - | fhuF | -
Hydrogen sulfide oxidation | Hydrogen sulfide + 2 O2 => 2 H+ + Sulfate | cytosol | - | - | -
Mercury (Hg+2) ABC transporter (periplasm) | ATP [cytosol] + H2O [cytosol] + Mercury charged 2 [cytosol] => ADP [cytosol] + H+ [cytosol] + Mercury charged 2 [periplasm] + Phosphate [cytosol] | several | - | zntA | -
Mercury (Hg+2) transport out via proton antiport (periplasm) | H+ [periplasm] + Mercury charged 2 [cytosol] => H+ [cytosol] + Mercury charged 2 [periplasm] | several | - | fieF | -
Magnesium (Mg+2) transport in/out via proton antiport (periplasm) | 2 H+ [cytosol] + Magnesium [periplasm] <=> 2 H+ [periplasm] + Magnesium [cytosol] | several | - | - | -
Magnesium (+2) transport in via diffusion | Magnesium [periplasm] => Magnesium [cytosol] | several | - | corA | -
Magnesium (Mg+2) ABC transporter (ubtake, periplasm) | ATP [cytosol] + H2O [cytosol] + Magnesium [periplasm] => ADP [cytosol] + H+ [cytosol] + Magnesium [cytosol] + Phosphate [cytosol] | several | 3.6.3.2 | mgtA | -
Molybdate transport via ABC system (periplasm) | ATP [cytosol] + H2O [cytosol] + Molybdate [periplasm] => ADP [cytosol] + H+ [cytosol] + Molybdate [cytosol] + Phosphate [cytosol] | several | 3.6.3.29 | (modB and modC and modA) or (cysA and cysW and cysU and sbp) or (cysP and cysA and cysW and cysU) | -
Nitrious oxide transport (diffusion) | Nitrous oxide [periplasm] <=> Nitrous oxide [cytosol] | several | - | none (spontaneous) | -
Sodium proton antiporter (H:NA is 1.5) (periplasm) | 3 H+ [periplasm] + 2 Sodium [cytosol] => 3 H+ [cytosol] + 2 Sodium [periplasm] | several | - | nhaB | -
Sodium proton antiporter (H:NA is 2) (periplasm) | 2 H+ [periplasm] + Sodium [cytosol] => 2 H+ [cytosol] + Sodium [periplasm] | several | - | nhaA | -
Sodium transport out via proton antiport (cytoplasm to periplasm) | H+ [periplasm] + Sodium [cytosol] => H+ [cytosol] + Sodium [periplasm] | several | - | mdfA or chaA | -
Ammonia reversible transport (periplasm) | Ammonium [periplasm] <=> Ammonium [cytosol] | several | - | amtB (can also be spontaneous) | -
NO transport (diffusion) | Nitric oxide [periplasm] <=> Nitric oxide [cytosol] | several | - | none (spontaneous) | -
O2 transport via diffusion (periplasm) | O2 [periplasm] <=> O2 [cytosol] | several | - | none (spontaneous) | -
Phosphate reversible transport via symport (periplasm) | H+ [periplasm] + Phosphate [periplasm] => H+ [cytosol] + Phosphate [cytosol] | several | - | pitA or pitB | -
Phosphate export via facillated diffusion (periplasm) | Phosphate [cytosol] => Phosphate [periplasm] | several | - | yjbB | -
Phosphate transport via ABC system (uptake, periplasm) | ATP [cytosol] + H2O [cytosol] + Phosphate [periplasm] => ADP [cytosol] + H+ [cytosol] + 2 Phosphate [cytosol] | several | 3.6.3.27 | pstB and pstC and pstS and pstA | -
Selenatenate transport via ABC system (periplasm) | ATP [cytosol] + H2O [cytosol] + Selenate [periplasm] => ADP [cytosol] + H+ [cytosol] + Phosphate [cytosol] + Selenate [cytosol] | several | - | (cysW and cysA and cysP and cysU) or (cysW and cysA and sbp and cysU) | -
Selenate reductase | Menaquinol 8 + Selenate => H2O + Menaquinone 8 + Selenite | cytosol | - | ynfG and ynfH and ynfF and ynfE | -
Selenate glutathione reductase | 4 Reduced glutathione + 2 H+ + Selenite => Selenodiglutathione + Oxidized glutathione + 3 H2O | cytosol | - | - | -
Selenate glutathione reductase II | Selenodiglutathione + H+ + NADPH => Glutathiolselenolate + Reduced glutathione + NADP+ | cytosol | - | - | -
Selenate glutathione reductase III | Glutathiolselenolate + NADPH => Reduced glutathione + NADP+ + Selenide | cytosol | - | - | -
Arsenate reductase | Arsenate + 2 Reduced glutathione => Arsenite + Oxidized glutathione + H2O | cytosol | 1.20.4.1 | grxB and arsC | -
Selenite ABC transporter (periplasm) | ATP [cytosol] + H2O [cytosol] + Selenite [periplasm] => ADP [cytosol] + H+ [cytosol] + Phosphate [cytosol] + Selenite [cytosol] | several | - | (cysW and cysA and cysP and cysU) or (cysW and cysA and sbp and cysU) | -
SO2 transport via diffusion (periplasm) | Sulfur dioxide [periplasm] <=> Sulfur dioxide [cytosol] | several | - | none (spontaneous) | -
Sulfate transport in via proton symport (periplasm to cytoplasm) | H+ [periplasm] + Sulfate [periplasm] => H+ [cytosol] + Sulfate [cytosol] | several | - | cysZ | -
Sulfate transport via ABC system (periplasm) | ATP [cytosol] + H2O [cytosol] + Sulfate [periplasm] => ADP [cytosol] + H+ [cytosol] + Phosphate [cytosol] + Sulfate [cytosol] | several | 3.6.3.25 | (cysW and cysU and cysA and cysP) or (modB and modC and modA) or (cysA and cysW and cysU and sbp) | -
Thiosulfate transport via ABC system (periplasm) | ATP [cytosol] + H2O [cytosol] + Thiosulfate [periplasm] => ADP [cytosol] + H+ [cytosol] + Phosphate [cytosol] + Thiosulfate [cytosol] | several | 3.6.3.25 | (cysW and cysA and cysU and sbp) or (cysA and cysP and cysU and cysW) | -
Tungstate transport via ABC system (periplasm) | ATP [cytosol] + H2O [cytosol] + Tungstate [periplasm] => ADP [cytosol] + H+ [cytosol] + Phosphate [cytosol] + Tungstate [cytosol] | several | 3.6.3.55 | modB and modC and modA | -
Cadmium (Cd+2) ABC transporter (periplasm) | ATP [cytosol] + Cadmium [cytosol] + H2O [cytosol] => ADP [cytosol] + Cadmium [periplasm] + H+ [cytosol] + Phosphate [cytosol] | several | 3.6.3.3, 3.6.3.46 | zntA | -
Cadmium (+2) transport in via permease (no H+) | Cadmium [periplasm] => Cadmium [cytosol] | several | - | zupT | -
Cadmium (Cd+2) transport out via proton antiport (periplasm) | Cadmium [cytosol] + H+ [periplasm] => Cadmium [periplasm] + H+ [cytosol] | several | - | fieF or zitB | -
Cobalt (Co+2) ABC transporter (periplasm) | ATP [cytosol] + Co2+ [cytosol] + H2O [cytosol] => ADP [cytosol] + Co2+ [periplasm] + H+ [cytosol] + Phosphate [cytosol] | several | - | zntA | -
Cobalt transport in via permease (no H+) | Co2+ [periplasm] => Co2+ [cytosol] | several | - | zupT or corA | -
Cobalt (Co+2) transport out via proton antiport (periplasm) | Co2+ [cytosol] + H+ [periplasm] => Co2+ [periplasm] + H+ [cytosol] | several | - | zitB or fieF | -
Potassium ABC transporter (periplasm) | ATP [cytosol] + H2O [cytosol] + Potassium [periplasm] => ADP [cytosol] + H+ [cytosol] + Potassium [cytosol] + Phosphate [cytosol] | several | 3.6.3.10, 3.6.3.12 | (kdpA and kdpB and kdpC) or (kdpA and kdpC and kdpB and kdpF) | -
Potassium transport out via proton antiport (periplasm) | H+ [periplasm] + Potassium [cytosol] => H+ [cytosol] + Potassium [periplasm] | several | - | kefB or kefC or chaA or mdfA | -
Potassium transport in via proton symport (periplasm) | H+ [periplasm] + Potassium [periplasm] => H+ [cytosol] + Potassium [cytosol] | several | - | (trkH and sapD and trkA) or kch or (sapD and trkG and trkA) or kup | -
Manganese (Mn+2) transport out via proton antiport (periplasm) | H+ [periplasm] + Manganese [cytosol] => H+ [cytosol] + Manganese [periplasm] | several | - | fieF or zitB | -
Manganese transport in via permease (no H+) | Manganese [periplasm] => Manganese [cytosol] | several | - | zupT | -
Nickle (Ni+2) ABC transporter (periplasm) | ATP [cytosol] + H2O [cytosol] + Nickel [cytosol] => ADP [cytosol] + H+ [cytosol] + Nickel [periplasm] + Phosphate [cytosol] | several | 3.6.3.24 | zntA | -
Nickel (+2) transport in via permease (no H+) | Nickel [periplasm] => Nickel [cytosol] | several | - | corA | -
Nickle (Ni+2) transport out via proton antiport (periplasm) | H+ [periplasm] + Nickel [cytosol] => H+ [cytosol] + Nickel [periplasm] | several | - | fieF or zitB | -
Nickel transport via ABC system (uptake, periplasm) | ATP [cytosol] + H2O [cytosol] + Nickel [periplasm] => ADP [cytosol] + H+ [cytosol] + Nickel [cytosol] + Phosphate [cytosol] | several | 3.6.3.24 | (nikE and nikA and nikD and nikB and nikC) or mgtA | -
Nitrite transport in via proton symport, reversible (periplasm) | H+ [periplasm] + Nitrite [periplasm] <=> H+ [cytosol] + Nitrite [cytosol] | several | - | narK or nirC | -
Nitrate transport in via nitrite antiport (periplasm) | Nitrite [cytosol] + Nitrate [periplasm] => Nitrite [periplasm] + Nitrate [cytosol] | several | - | narK or narU | -
Zinc (Zn+2) ABC transporter, efflux (periplasm) | ATP [cytosol] + H2O [cytosol] + Zinc [cytosol] => ADP [cytosol] + H+ [cytosol] + Phosphate [cytosol] + Zinc [periplasm] | several | 3.6.3.5 | zntA | -
Zinc transport in via permease (no H+) | Zinc [periplasm] => Zinc [cytosol] | several | - | zupT | -
Zinc (Zn+2) transport out via proton antiport (periplasm) | H+ [periplasm] + Zinc [cytosol] => H+ [cytosol] + Zinc [periplasm] | several | - | fieF or zitB | -
Zinc (Zn+2) transport via ABC system (periplasm) | ATP [cytosol] + H2O [cytosol] + Zinc [periplasm] => ADP [cytosol] + H+ [cytosol] + Phosphate [cytosol] + Zinc [cytosol] | several | 3.6.3.5 | znuB and znuC and znuA | -